Leakage in an organism or community that the file does not name
Subsystem of iEZ481_Glc (JuBiotech/Supplement_to_Heinzel_et_al._MaxEnt_2024), a genome-scale metabolic model of an organism or community that the file does not name. It holds 1 reaction.

Boundary reactions, cytoplasm, closed by default: h.